A KEGG organism pathway
Organism: Halorubrum trapanicum MBLA0071
Genes are placed on KEGG's reference pathway by orthology. The organism may not use every step.
Only part of this genome's gene assignments is listed here.

Reactions:
* dTMP => dTDP. ATP + dTMP <=> ADP + dTDP (R02094, EC 2.7.4.9). Catalysed by dTMP kinase: tmk (ACOZ36_08615).
* Adenine <=> AMP. AMP + Diphosphate <=> Adenine + 5-Phospho-alpha-D-ribose 1-diphosphate (R00190, EC 2.4.2.7). Catalysed by adenine phosphoribosyltransferase: hpt (ACOZ36_04885).
* Uridine => UMP. ATP + Uridine <=> ADP + UMP (R00964, EC 2.7.1.48). Catalysed by uridine kinase: udk (ACOZ36_07485).
* Uridine => UMP. GTP + Uridine <=> GDP + UMP (R00968, EC 2.7.1.48). Catalysed by uridine kinase: udk.
* Cytidine => CMP. ATP + Cytidine <=> ADP + CMP (R00513, EC 2.7.1.48). Catalysed by uridine kinase: udk.
* Cytidine => CMP. GTP + Cytidine <=> GDP + CMP (R00517, EC 2.7.1.48). Catalysed by uridine kinase: udk.
* dUMP => dUDP. ATP + dUMP <=> ADP + dUDP (R02098, EC 2.7.4.9). Catalysed by dTMP kinase: tmk.

Name of this pathway: Nucleotide metabolism - Halorubrum trapanicum MBLA0071
KEGG pathway htp01232
Class: Pathway map
